TCA cycle in Helicobacter pylori 26695
Subsystem of iIT341_20260219_9430 (ranaabarghout/kinGEMs), a genome-scale metabolic model of Helicobacter pylori 26695. It holds 4 reactions and 8 genes.
The model file names no subsystems; reactions are grouped by the subsystem or pathway that their identifiers have in BiGG, VMH, KEGG or MetaCyc, so a group may be only a fragment of its pathway.

- 2-Oxoglutarate + FAD + H2O → CO2 + FADH2 + Succinate in the cytosol. AKO, no gene assigned.
- 2-Oxoglutarate + CoA + Oxidized ferredoxin + H+ → CO2 + Reduced ferredoxin + Succinyl-CoA in the cytosol. 2-oxoglutarate synthase (rev) (EC 1.2.7.3), encoded by oorC [HP0591] and oorD [HP0588] and oorB [HP0590] and oorA [HP0589].
- Fumarate + Menaquinol 6 → Menaquinone 6 + Succinate in the cytosol. FRD5 (EC 1.3.99.1), encoded by HP0192 and frdB [HP0191] and HP0193.
- L-Malate + Menaquinone 6 → Menaquinol 6 + Oxaloacetate in the cytosol. MDH4 (EC 1.1.99.16), encoded by HP0086.